Quorum sensing - Bradyrhizobium sp. BF49
KEGG pathway brad02024
Organism: Bradyrhizobium sp. BF49 (Prokaryotes > Bacteria > Alphaproteobacteria > Bradyrhizobium)
Projected from a reference pathway through KEGG orthologs, so not all of it need apply to this organism.
Class: Cellular Processes > Cellular community - prokaryotes

Quorum sensing (QS) is a regulatory system that allows bacteria to share information about cell density and adjust gene expression accordingly. All QS bacteria produce and release chemical signal molecules called autoinducers (AIs) that increase in concentration as a function of cell density. The most commonly studied AIs belong to one of the following three categories: acylated homoserine lactones, also referred to as AI-1, used by Gram-negative bacteria; peptide signals, used by Gram-positive bacteria; and AI-2, used by both Gram-negative and Gram-positive bacteria. QS can be divided into at least 4 steps: production of AIs by the bacterial cell; release of AIs, either actively or passively, into the surrounding environment; recognition of AIs by specific receptors; and leading to changes in gene regulation once they exceed a threshold concentration. The processes controlled by QS include virulence, competence, conjugation, antibiotic production, motility, sporulation, and biofilm formation.

Interactions and regulation (reference wiring, genes placed by orthology):
- Key: -> activation, -| inhibition, => induced expression, =| repressed expression, --- binding, -+- dissociation, ..> indirect effect, -/- lost interaction, ... state change.
- BF49_0492 [crp] group (BF49_0492 [crp], BF49_0875 [crp], BF49_2800 [crp], BF49_5028 [crp], BF49_5574 [crp], BF49_5688 [crp], BF49_1492 [crp], BF49_3405 [crp]) => BF49_7252 [zur]

Genes:
- BF49_7017: RNAbinding protein Hfq [K03666]
- BF49_0656: 2keto3deoxyDarabinoheptulosonate7 phosphate synthase I alpha EC 25154 [K01626; EC 2.5.1.54]
- BF49_1268: 2keto3deoxyDarabinoheptulosonate7 phosphate synthase II EC 25154 [K01626; EC 2.5.1.54]
- BF49_6001: Phenazine biosynthesis protein PhzF like [K06998; EC 5.3.3.17]
- BF49_4875: sensor histidine kinase [K07667]
- BF49_1343: ABC transporter periplasmic spermidine putrescinebinding protein PotD TC 3A1111 [K02055]
- BF49_4336: ABC transporter substratebinding protein [K02055]
- BF49_4854: Oligopeptide ABC transporter periplasmic oligopeptidebinding protein OppA TC 3A151 [K02055]
- BF49_5003: ABC transporter periplasmic spermidine putrescinebinding protein PotD TC 3A1111 [K02055]
- BF49_6078: Oligopeptide ABC transporter periplasmic oligopeptidebinding protein OppA TC 3A151 [K02055]
- BF49_1345: Spermidine Putrescine ABC transporter permease component potC TC 3A1111 [K02053]
- BF49_4339: ABCtype spermidineputrescine transport system permease component II [K02053]
- BF49_4856: Putrescine transport system permease protein potI [K02053]
- BF49_5001: Spermidine Putrescine ABC transporter permease component potC TC 3A1111 [K02053]
- BF49_6076: Putrescine transport system permease protein potI [K02053]
- BF49_1344: Spermidine Putrescine ABC transporter permease component PotB TC 3A1111 [K02054]
- BF49_4338: Bindingproteindependent transport systems inner membrane component precursor [K02054]
- BF49_4855: ABC transporter permease protein [K02054]
- BF49_5002: Spermidine Putrescine ABC transporter permease component PotB TC 3A1111 [K02054]
- BF49_6077: ABC transporter permease protein [K02054]
- BF49_1342: ABC transporter ATPbinding protein [K02052]
- BF49_4337: Putrescine transport ATPbinding protein PotA TC 3A1111 [K02052]
- BF49_4857: Putrescine transport ATPbinding protein PotA TC 3A1111 [K02052]
- BF49_5004: Putrescine transport ATPbinding protein PotA TC 3A1111 [K02052]
- BF49_6079: ABC transporter ATPbinding protein [K02052]
- BF49_0634: ABC transporter substratebinding protein [K01999]
- BF49_0737: FIG00439479 hypothetical protein [K01999]
- BF49_1012: Leucine isoleucine valine threonine and alaninebinding protein [K01999]
- BF49_1027: Leucine isoleucine valine threonine and alaninebinding protein [K01999]
- BF49_1159: Highaffinity leucinespecific transport system periplasmic binding protein LivK TC 3A141 [K01999]
- BF49_1220: branchedchain amino acidbinding protein [K01999]
- BF49_1355: Benzoate transport extracellular ligandbinding receptor [K01999]
- BF49_1382: ABCtype branchedchain amino acid transport systems periplasmic component [K01999]
- BF49_1769: Branchedchain amino acid ABC transporter amino acidbinding protein TC 3A141 [K01999]
- BF49_2024: Leucine isoleucine valine threonine and alaninebinding protein [K01999]
- BF49_2028: Leucine isoleucine valine threonine and alaninebinding protein [K01999]
- BF49_2638: ABC transporter substratebinding protein [K01999]
- BF49_3152: blr4312 hypothetical protein [K01999]
- BF49_3294: COGs COG0683 [K01999]
- BF49_4067: Branchedchain amino acid ABC transporter amino acidbinding protein TC 3A141 [K01999]
- BF49_4141: Leucine isoleucine valine threonine and alaninebinding protein [K01999]
- BF49_4163: FIG00439467 hypothetical protein [K01999]
- BF49_4164: FIG00443573 hypothetical protein [K01999]
- BF49_4165: FIG00444214 hypothetical protein [K01999]
- BF49_4775: Branchedchain amino acid ABC transporter amino acidbinding protein TC 3A141 [K01999]
- BF49_4852: Leucine isoleucine valine threonine and alaninebinding protein [K01999]
- BF49_5000: Leucine isoleucine valine threonine and alaninebinding protein [K01999]
- BF49_5217: Highaffinity leucinespecific transport system periplasmic binding protein LivK TC 3A141 [K01999]
- BF49_5219: Branchedchain amino acid ABC transporter amino acidbinding protein TC 3A141 [K01999]
- BF49_5223: Branchedchain amino acid ABC transporter amino acidbinding protein TC 3A141 [K01999]
- BF49_5556: Benzoate transport innermembrane translocator [K01999]
- BF49_5683: ABC transporter substratebinding protein [K01999]
- BF49_5693: Extracellular ligandbinding receptor [K01999]
- BF49_5974: Highaffinity leucinespecific transport system periplasmic binding protein LivK TC 3A141 [K01999]
- BF49_6015: Benzoate transport extracellular ligandbinding receptor [K01999]
- BF49_6339: FIG00439479 hypothetical protein [K01999]
- BF49_6346: Leucine isoleucine valine threonine and alaninebinding protein [K01999]
- BF49_7189: COGs COG0683 [K01999]
- BF49_7273: FIG00440342 hypothetical protein [K01999]
- BF49_7274: FIG00439479 hypothetical protein [K01999]
- BF49_1026: Highaffinity branchedchain amino acid transport system permease protein LivH TC 3A141 [K01997]
- BF49_1158: Highaffinity branchedchain amino acid transport system permease protein LivH TC 3A141 [K01997]
- BF49_1219: Branchedchain amino acid transport system permease protein LivM TC 3A141 [K01997, K01998]
- BF49_1357: Highaffinity branchedchain amino acid transport system permease protein LivH TC 3A141 [K01997]
- BF49_1768: Highaffinity branchedchain amino acid transport system permease protein LivH TC 3A141 [K01997]
- BF49_2027: Highaffinity branchedchain amino acid transport system permease protein LivH TC 3A141 [K01997]
- BF49_4062: Highaffinity branchedchain amino acid transport system permease protein LivH TC 3A141 [K01997]
- BF49_4159: Highaffinity branchedchain amino acid transport system permease protein LivH TC 3A141 [K01997]
- BF49_4167: Highaffinity branchedchain amino acid transport system permease protein LivH TC 3A141 [K01997]
- BF49_4776: Highaffinity branchedchain amino acid transport system permease protein LivH TC 3A141 Branchedchain amino acid transport system permease protein LivM TC 3A141 [K01997, K01998]
- BF49_5191: Highaffinity branchedchain amino acid transport system permease protein LivH TC 3A141 [K01997]
- BF49_5222: Highaffinity branchedchain amino acid transport system permease protein LivH TC 3A141 [K01997]
- BF49_5685: Highaffinity branchedchain amino acid transport system permease protein LivH TC 3A141 [K01997]
- BF49_5694: Highaffinity branchedchain amino acid transport system permease protein LivH TC 3A141 [K01997]
- BF49_5978: Highaffinity branchedchain amino acid transport system permease protein LivH TC 3A141 [K01997]
- BF49_6016: Highaffinity branchedchain amino acid transport system permease protein LivH TC 3A141 [K01997]
- BF49_1025: Branchedchain amino acid transport system permease protein LivM TC 3A141 [K01998]
- BF49_1157: Branchedchain amino acid transport system permease protein LivM TC 3A141 [K01998]
- BF49_1358: Benzoate transport innermembrane translocator precursor [K01998]
- BF49_1767: Branchedchain amino acid transport ATPbinding protein LivG TC 3A141 [K01998]
- BF49_2026: ABC transporter ATPbinding protein [K01995, K01998]
- BF49_4063: Branchedchain amino acid transport system permease protein LivM TC 3A141 [K01998]
- BF49_4158: ABCtype branchedchain amino acid transport systems ATPase component [K01995, K01998]
- BF49_4166: Branchedchain amino acid transport system permease protein LivM TC 3A141 [K01998]
- BF49_5192: Branchedchain amino acid transport system permease protein LivM TC 3A141 [K01998]
- BF49_5221: ABC transporter permease protein [K01998]
- BF49_5684: Branchedchain amino acid transport system permease protein LivM TC 3A141 [K01998]
- BF49_5695: InterPro IPR001851 COGs COG0559 [K01998]
- BF49_5977: Branchedchain amino acid transport system permease protein LivM TC 3A141 [K01998]
- BF49_6017: Branchedchain amino acid transport system permease protein LivM TC 3A141 [K01998]
- BF49_1029: Benzoate transport ATPase component [K01995]
- BF49_1156: Branchedchain amino acid transport ATPbinding protein LivG TC 3A141 [K01995]
- BF49_1218: Branchedchain amino acid transport ATPbinding protein LivG TC 3A141 [K01995]
- BF49_1359: Urea ABC transporter ATPase protein UrtD [K01995]
- BF49_1766: Branchedchain amino acid transport ATPbinding protein LivG TC 3A141 [K01995]
- BF49_4064: Branchedchain amino acid transport ATPbinding protein LivG TC 3A141 [K01995]
- BF49_4169: Branchedchain amino acid transport ATPbinding protein LivG TC 3A141 [K01995]
- BF49_4777: Branchedchain amino acid transport ATPbinding protein LivG TC 3A141 [K01995]
- BF49_5189: Branchedchain amino acid transport ATPbinding protein LivG TC 3A141 [K01995]
- BF49_5687: Branchedchain amino acid transport ATPbinding protein LivG TC 3A141 [K01995]
- BF49_5696: Benzoate transport ATPase component [K01995]
- BF49_5976: Branchedchain amino acid transport ATPbinding protein LivG TC 3A141 [K01995]
- BF49_6018: Branchedchain amino acid transport ATPbinding protein LivG TC 3A141 [K01995]
- BF49_1028: Branchedchain amino acid transport ATPbinding protein LivF TC 3A141 [K01996]
- BF49_1155: Branchedchain amino acid transport ATPbinding protein LivF TC 3A141 [K01996]
- BF49_1217: Branchedchain amino acid transport ATPbinding protein LivF TC 3A141 [K01996]
- BF49_1765: InterPro IPR001687IPR003439IPR003593 COGs COG0410 [K01996]
- BF49_2025: Branchedchain amino acid transport ATPbinding protein LivF TC 3A141 [K01996]
- BF49_4065: Branchedchain amino acid transport ATPbinding protein LivF TC 3A141 [K01996]
- BF49_4157: Branchedchain amino acid transport ATPbinding protein LivF TC 3A141 [K01996]
- BF49_4168: Branchedchain amino acid transport ATPbinding protein LivF TC 3A141 [K01996]
- BF49_4778: Branchedchain amino acid transport ATPbinding protein LivF TC 3A141 [K01996]
- BF49_5190: Branchedchain amino acid transport ATPbinding protein LivF TC 3A141 [K01996]
- BF49_5682: ABC transporter substratebinding protein [K01996]
- BF49_5697: InterPro IPR001687IPR003439IPR003593 COGs COG0410 [K01996]
- BF49_5975: Branchedchain amino acid transport ATPbinding protein LivF TC 3A141 [K01996]
- BF49_6019: Branchedchain amino acid transport ATPbinding protein LivF TC 3A141 [K01996]
- BF49_6528: PROBABLE TRANSMEMBRANE PROTEIN [K13075; EC 3.1.1.81]
- BF49_1742: LongchainfattyacidCoA ligase EC 6213 [K01897; EC 6.2.1.3]
- BF49_3295: LongchainfattyacidCoA ligase EC 6213 [K01897; EC 6.2.1.3]
- BF49_3344: AcetoacetylCoA synthetase leucine EC 62116 [K01897; EC 6.2.1.3]
- BF49_4066: LongchainfattyacidCoA ligase EC 6213 [K01897; EC 6.2.1.3]
- BF49_4173: LongchainfattyacidCoA ligase EC 6213 [K01897; EC 6.2.1.3]
- BF49_5686: LongchainfattyacidCoA ligase EC 6213 [K01897; EC 6.2.1.3]
- BF49_7193: LongchainfattyacidCoA ligase EC 6213 [K01897; EC 6.2.1.3]
- BF49_0492: transcriptional regulator CrpFnr family [K10914]
- BF49_0875: cAMPbinding proteins catabolite gene activator and regulatory subunit of cAMPdependent protein kinases [K10914]
- BF49_2800: cAMPbinding proteins catabolite gene activator and regulatory subunit of cAMPdependent protein kinases [K10914]
- BF49_5028: transcriptional regulator CrpFnr family [K10914]
- BF49_5574: cAMPbinding proteins catabolite gene activator and regulatory subunit of cAMPdependent protein kinases [K10914]
- BF49_5688: transcriptional regulator CrpFnr family [K10914]
- BF49_7252: Zinc uptake regulation protein ZUR [K09823]
- BF49_6546: Diaminohydroxyphosphoribosylaminopyrimidine deaminase EC 35426 5amino65phosphoribosylaminouracil reductase EC 111193 [K11752; EC 3.5.4.26, 1.1.1.193]
- BF49_1835: Probable CoZnCd efflux system membrane fusion protein [K18306]
- BF49_1834: RND multidrug efflux transporter Acriflavin resistance protein [K18307]
- BF49_7058: RND efflux system outer membrane lipoprotein NodT family [K18139]
- BF49_1350: ABC transporter peptidebinding protein [K02035]
- BF49_1404: Dipeptidebinding ABC transporter periplasmic substratebinding component TC 3A152 Putative heminbinding lipoprotein [K02035]
- BF49_1408: Dipeptidebinding ABC transporter periplasmic substratebinding component TC 3A152 Putative heminbinding lipoprotein [K02035]
- BF49_1452: Peptideopinenickel uptake family ABC transporter periplasmic substratebinding protein [K02035]
- BF49_1818: Putative gluthatione transportersolutebinding component [K02035]
- BF49_1827: Putative glutathione transportersolutebinding component [K02035]
- BF49_3143: Dipeptidebinding ABC transporter periplasmic substratebinding component TC 3A152 [K02035]
- BF49_3307: Oligopeptide ABC transporter periplasmic oligopeptidebinding protein OppA TC 3A151 [K02035]
- BF49_4044: Oligopeptide ABC transporter periplasmic oligopeptidebinding protein OppA TC 3A151 [K02035]
- BF49_4074: Dipeptidebinding ABC transporter periplasmic substratebinding component TC 3A152 [K02035]
- BF49_4075: Dipeptidebinding ABC transporter periplasmic substratebinding component TC 3A152 [K02035]
- BF49_4332: probable substratebinding protein [K02035]
- BF49_4770: Oligopeptide ABC transporter periplasmic oligopeptidebinding protein OppA TC 3A151 [K02035]
- BF49_4936: Oligopeptide ABC transporter periplasmic oligopeptidebinding protein OppA TC 3A151 [K02035]
- BF49_6056: Dipeptidebinding ABC transporter periplasmic substratebinding component TC 3A152 Putative heminbinding lipoprotein [K02035]
- BF49_6660: Dipeptidebinding ABC transporter periplasmic substratebinding component TC 3A152 [K02035]
- BF49_6907: ABC transporter periplasmic substratebinding protein [K02035]
- BF49_6952: cell processes transport of small molecules amino acids amines peptides [K02035]
- BF49_7150: Dipeptidebinding ABC transporter periplasmic substratebinding component TC 3A152 [K02035]
- BF49_7194: Dipeptidebinding ABC transporter periplasmic substratebinding component TC 3A152 [K02035]
- BF49_1351: Dipeptide transport system permease protein DppB TC 3A152 [K02033]
- BF49_1403: Dipeptide transport system permease protein DppB TC 3A152 [K02033]
- BF49_1407: Dipeptide transport system permease protein DppB TC 3A152 [K02033]
- BF49_1456: Dipeptide transport system permease protein DppB TC 3A152 [K02033]
- BF49_1819: Putative glutathione transporter permease component [K02033]
- BF49_1828: Putative glutathione transporter permease component [K02033]
- BF49_3306: Oligopeptide transport system permease protein OppB TC 3A151 [K02033]
- BF49_4043: Oligopeptide transport system permease protein OppB TC 3A151 [K02033]
- BF49_4077: Dipeptide transport system permease protein DppB TC 3A152 [K02033]
- BF49_4937: Oligopeptide transport system permease protein OppB TC 3A151 [K02033]
- BF49_6053: Dipeptide transport system permease protein DppB TC 3A152 [K02033]
- BF49_6661: Dipeptide transport system permease protein DppB TC 3A152 [K02033]
- BF49_6955: cell processes transport of small molecules amino acids amines peptides [K02033]
- BF49_7148: Dipeptide transport system permease protein DppB TC 3A152 [K02033]
- BF49_7195: Dipeptide transport system permease protein DppB TC 3A152 [K02033]
- BF49_1352: Dipeptide transport system permease protein DppC TC 3A152 [K02034]
- BF49_1402: Dipeptide transport system permease protein DppC TC 3A152 [K02034]
- BF49_1406: Dipeptide transport system permease protein DppC TC 3A152 Putative hemine transporter ATPbinding subunit [K02034]
- BF49_1455: Dipeptide transport system permease protein DppC TC 3A152 [K02034]
- BF49_1820: Putative glutathione transporter permease component [K02034]
- BF49_1829: Putative glutathione transporter permease component [K02034]
- BF49_3305: Oligopeptide transport system permease protein OppC TC 3A151 [K02034]
- BF49_4042: Putative polyamine transporter Oligopeptide transport system permease protein OppC TC 3A151 [K02034]
- BF49_4078: Dipeptide transport system permease protein dppC [K02034]
- BF49_4938: Oligopeptide transport system permease protein OppC TC 3A151 [K02034]
- BF49_6052: Dipeptide transport system permease protein DppC TC 3A152 [K02034]
- BF49_6662: Dipeptide transport system permease protein DppC TC 3A152 [K02034]
- BF49_6956: cell processes transport of small molecules amino acids amines peptides [K02034]
- BF49_7196: Dipeptide transport system permease protein DppC TC 3A152 [K02034]
- BF49_1353: Oligopeptide transport system permease protein OppB TC 3A151 [K02031]
- BF49_1401: Oligopeptide transport system permease protein OppB TC 3A151 [K02031]
- BF49_1405: Oligopeptide transport system permease protein OppB TC 3A151 [K02031, K02032]
- BF49_1454: Oligopeptide transport system permease protein OppB TC 3A151 [K02031]
- BF49_1821: Oligopeptide transport system permease protein OppB TC 3A151 [K02031]
- BF49_1825: Oligopeptide transport system permease protein OppB TC 3A151 [K02031]
- BF49_3304: Oligopeptide transport system permease protein OppB TC 3A151 [K02031]
- BF49_4041: Putative glutathione transporter ATPbinding component [K02031, K02032]
- BF49_4082: Oligopeptide transport system permease protein OppB TC 3A151 [K02031]
- BF49_4941: Oligopeptide transport system permease protein OppB TC 3A151 [K02031, K02032]
- BF49_6051: ABC transporter ATPbinding protein [K02031, K02032]
- BF49_6663: Oligopeptide transport system permease protein OppB TC 3A151 [K02031]
- BF49_6953: Oligopeptide transport system permease protein OppB TC 3A151 [K02031]
- BF49_7197: Oligopeptide transport system permease protein OppB TC 3A151 [K02031]
- BF49_1400: Oligopeptide transport ATPbinding protein OppF TC 3A151 [K02032]
- BF49_1453: Various polyols ABC transporter ATPbinding component [K02032]
- BF49_1822: Putative glutathione transporter ATPbinding component [K02032]
- BF49_1826: Putative glutathione transporter ATPbinding component [K02032]
- BF49_3303: Oligopeptide transport ATPbinding protein OppF TC 3A151 [K02032]
- BF49_4079: Oligopeptide transport ATPbinding protein OppF TC 3A151 [K02032]
- BF49_6664: Oligopeptide transport ATPbinding protein OppF TC 3A151 [K02032]
- BF49_6954: Oligopeptide transport ATPbinding protein OppF TC 3A151 [K02032]
- BF49_7198: Oligopeptide transport ATPbinding protein OppF TC 3A151 [K02032]
- BF49_3475: Inner membrane protein translocase component YidC long form [K03217]
- BF49_6211: Preprotein translocase subunit SecE TC 3A511 [K03073]
- BF49_6740: Preprotein translocase subunit SecG TC 3A511 [K03075]
- BF49_6251: Preprotein translocase secY subunit TC 3A511 [K03076]
- BF49_6800: Preprotein translocase subunit YajC TC 3A511 [K03210]
- BF49_0577: Protein export cytoplasm protein SecA ATPase RNA helicase TC 3A511 [K03070; EC 7.4.2.8]
- BF49_0384: Signal recognition particle receptor protein FtsY alpha subunit TC 3A511 [K03110]
- BF49_0202: Protein export cytoplasm chaperone protein SecB maintains protein to be exported in unfolded state [K03071]
- BF49_0375: Signal recognition particle subunit Ffh SRP54 TC 3A511 [K03106; EC 3.6.5.4]
- BF49_1492: transcriptional regulator CrpFnr family [K10914]
- BF49_3405: cAMPbinding proteins catabolite gene activator and regulatory subunit of cAMPdependent protein kinases [K10914]

Compounds on the reference map, across all species:
Oxygen; Orthophosphate; Sulfate; Succinate semialdehyde; 4-Aminobutanoate; L-Noradrenaline; L-Adrenaline; L-Fucose; N-Butyryl-L-homoserine lactone; N-(3-Oxooctanoyl)homoserine lactone; N-Heptanoylhomoserine lactone; N-(3-Hydroxy-7-cis-tetradecenoyl)homoserine lactone; 2-Heptyl-3-hydroxy-quinolone; AI-2; 3',5'-Cyclic diGMP; CAI-1; N-Acyl-L-homoserine lactone; cis-11-Methyl-2-dodecenoic acid; 2-Heptyl-4(1H)-quinolone; N-(4-Coumaroyl)-L-homoserine lactone; (4S)-4-Hydroxy-5-phosphooxypentane-2,3-dione; N-(3-Hydroxybutanoyl)-L-homoserine lactone; N-Hexanoyl-L-homoserine lactone; N-(3-Oxohexanoyl)-L-homoserine lactone; N-Octanoyl-L-homoserine lactone; N-3-Hydroxyoctanoyl-L-homoserine lactone; N-3-Oxo-dodecanoyl-L-homoserine lactone; cis-2-Dodecenoic acid; AIP-1; CSP; CSP; Blp; SHP2; SHP3; cCF10; iCF10; cAD1; iAD1; ComX pheromone; PhrA pentapeptide; PhrC pentapeptide; PhrE pentapeptide; PhrF pentapeptide; PhrG pentapeptide; PhrH pentapeptide; PhrK pentapeptide; NprX peptide; PapR peptide; AIP-2; AIP-3; AIP-4; AgrD peptide; AgrD1 peptide; GBAP; R-THMF

Related pathways:
- Phenazine biosynthesis; Flagellar assembly
